# Thiamine metabolism - Streptococcus constellatus subsp. pharyngis C818
KEGG pathway scos00730
Organism: Streptococcus constellatus subsp. pharyngis C818 (Prokaryotes > Bacteria > Bacilli > Streptococcus)
The steps and any description are KEGG's general ones. This genome's genes are matched to them by orthology.
Class: Metabolism > Metabolism of cofactors and vitamins

## Reactions
  Adenylyl-[sulfur-carrier protein] => Thiocarboxy-[sulfur-carrier protein]. [Enzyme]-S-sulfanylcysteine + Adenylyl-[sulfur-carrier protein] + Reduced acceptor <=> AMP + Thiocarboxy-[sulfur-carrier protein] + [Enzyme]-cysteine + Acceptor (R07461, EC 2.8.1.4). Catalysed by tRNA uracil 4-sulfurtransferase: thiI (SCR2_1009).
  Thiamin monophosphate => Thiamine. Thiamin monophosphate + H2O <=> Thiamine + Orthophosphate (R02135, EC 3.1.3.100). Catalysed by ribosome biogenesis GTPase / thiamine phosphate phosphatase: rsgA (SCR2_0188).
  Thiamine => Thiamin diphosphate. ATP + Thiamine <=> AMP + Thiamin diphosphate (R00619, EC 2.7.6.2). Catalysed by thiamine pyrophosphokinase: SCR2_0190.
  Thiamin diphosphate => Thiamin monophosphate. Thiamin diphosphate + H2O <=> Thiamin monophosphate + Orthophosphate (R00615, EC 3.6.1.-). Catalysed by ribosome biogenesis GTPase / thiamine phosphate phosphatase: rsgA.
  Thiamin diphosphate => Thiamin triphosphate. Thiamin diphosphate + ADP <=> Thiamin triphosphate + AMP (R11319, EC 2.7.4.3). Catalysed by adenylate kinase: adk (SCR2_1741).
  [Enzyme]-cysteine + L-Cysteine => [Enzyme]-S-sulfanylcysteine. [Enzyme]-cysteine + L-Cysteine <=> [Enzyme]-S-sulfanylcysteine + L-Alanine (R07460, EC 2.8.1.7). Catalysed by cysteine desulfurase: csdA (SCR2_0717), SCR2_1010.
